One subsystem of Lactobacillus brevis strain HF01 (Tjmoutinho/Lactobacillus), a genome-scale metabolic model of Levilactobacillus brevis: 7 reactions and 11 genes.
The model file names no subsystems; reactions are grouped by the subsystem or pathway that their identifiers have in BiGG, VMH, KEGG or MetaCyc, so a group may be only a fragment of its pathway.

reaction | equation | compartment | EC | gene rule | PMID
Propane-1,2-diol hydro-lyase | 1,2-Propanediol → H2O + Propanal | cytosol | 4.2.1.28 | 1580_._131_._peg_._2062 or 1580_._131_._peg_._2060 or 1580_._131_._peg_._2061 | -
Propane-1,3-diol:NAD+ 1-oxidoreductase | NADH + H+ + Propanal ⇌ NAD + Optal | cytosol | 1.1.1.1, 1.1.1.202 | 1580_._131_._peg_._916 | -
ATP:propanoate phosphotransferase | ATP + Propionate ⇌ ADP + Propionyl phosphate | cytosol | 2.7.2.1, 2.7.2.15 | (1580_._131_._peg_._1408 or 1580_._131_._peg_._843) or 1580_._131_._peg_._2048 | -
propanoyl-CoA:phosphate propanoyltransferase | Phosphate + Propionyl-CoA ⇌ CoA + Propionyl phosphate | cytosol | 2.3.1.-, 2.3.1.222, 2.3.1.8 | 1580_._131_._peg_._316 | -
(S)-Methylmalonyl-CoA hydrolase | H2O + D-methylmalonyl-CoA ⇌ CoA + H+ + Methylmalonate | cytosol | 3.1.2.17 | 1580_._131_._peg_._982 | -
2-Hydroxybutyrate:NAD+ oxidoreductase | NAD + 2-Hydroxybutyrate ⇌ NADH + H+ + 2-Oxobutyrate | cytosol | 1.1.1.27 | 1580_._131_._peg_._1949 or 1580_._131_._peg_._2675 | -
propanoyl-CoA:formate C-propanoyltransferase | CoA + 2-Oxobutyrate → Formate + Propionyl-CoA | cytosol | 2.3.1.-, 2.3.1.54 | - | -

Subsystem: Propanoate metabolism